One subsystem of AGORA2 Enterococcus faecalis 7330245 2, a genome-scale metabolic model of Enterococcus faecalis 7330245 2, version 2.01: 18 reactions and 2 genes.

- L-alanyl-L-aspartate + H2O <=> L-alanine + L-aspartate in the cytosol. Hydrolysis of L-alanyl-L-aspartate (EC 3.4.11.23), encoded by Q9U_RS13840 or Q9U_RS08490.
- L-alanyl-L-glutamine + H2O <=> L-alanine + L-glutamine in the cytosol. Hydrolysis of L-alanyl-L-glutamine (EC 3.4.11.23), encoded by Q9U_RS13840 or Q9U_RS08490.
- L-alanyl-L-glutamate + H2O <=> L-alanine + L-glutamate in the cytosol. Hydrolysis of L-alanyl-L-glutamate (EC 3.4.11.23), encoded by Q9U_RS13840 or Q9U_RS08490.
- L-alanylglycine + H2O <=> L-alanine + Glycine in the cytosol. Hydrolysis of L-alanylglycine (EC 3.4.11.23), encoded by Q9U_RS13840 or Q9U_RS08490.
- L-alanyl-L-histidine + H2O <=> L-alanine + L-histidine in the cytosol. Hydrolysis of L-alanyl-L-histidine (EC 3.4.11.23), encoded by Q9U_RS13840 or Q9U_RS08490.
- L-alanyl-L-leucine + H2O <=> L-alanine + L-leucine in the cytosol. Hydrolysis of L-alanyl-L-leucine (EC 3.4.11.23), encoded by Q9U_RS13840 or Q9U_RS08490.
- L-alanyl-L-threonine + H2O <=> L-alanine + L-threonine in the cytosol. Hydrolysis of L-alanyl-L-threonine (EC 3.4.11.23), encoded by Q9U_RS13840 or Q9U_RS08490.
- H2O + L-methionyl-L-alanine <=> L-alanine + L-methionine in the cytosol. Hydrolysis of L-methionyl-L-alanine (EC 3.4.11.23), encoded by Q9U_RS13840 or Q9U_RS08490.
- Glycyl-L-methionine + H2O <=> Glycine + L-methionine in the cytosol. Hydrolysis of Glycyl-L-methionine (EC 3.4.11.23), encoded by Q9U_RS13840 or Q9U_RS08490.
- Glycyl-L-asparagine + H2O <=> L-asparagine + Glycine in the cytosol. Hydrolysis of Glycyl-L-asparagine (EC 3.4.11.23), encoded by Q9U_RS13840 or Q9U_RS08490.
- Glycyl-L-aspartate + H2O <=> L-aspartate + Glycine in the cytosol. Hydrolysis of Glycyl-L-aspartate (EC 3.4.11.23), encoded by Q9U_RS13840 or Q9U_RS08490.
- Glycyl-L-glutamine + H2O <=> L-glutamine + Glycine in the cytosol. Hydrolysis of Glycyl-L-glutamine (EC 3.4.11.23), encoded by Q9U_RS13840 or Q9U_RS08490.
- Glycyl-L-glutamate + H2O <=> L-glutamate + Glycine in the cytosol. Hydrolysis of Glycyl-L-glutamate (EC 3.4.11.23), encoded by Q9U_RS13840 or Q9U_RS08490.
- Glycylleucine + H2O <=> Glycine + L-leucine in the cytosol. Hydrolysis of Glycylleucine (EC 3.4.11.2), encoded by Q9U_RS13840 or Q9U_RS08490.
- Glycylphenylalanine + H2O <=> Glycine + L-phenylalanine in the cytosol. Hydrolysis of Glycylphenylalanine (EC 3.4.11.2), encoded by Q9U_RS13840 or Q9U_RS08490.
- Glycylproline + H2O <=> Glycine + L-proline in the cytosol. Hydrolysis of Prolylglycine (EC 3.4.13.18), encoded by Q9U_RS13840 or Q9U_RS08490.
- Glycyl-L-tyrosine + H2O <=> Glycine + L-tyrosine in the cytosol. Hydrolysis of Glycyl-L-tyrosine (EC 3.4.11.23), encoded by Q9U_RS13840 or Q9U_RS08490.
- Gly-Cys + H2O => L-cysteine + Glycine in the cytosol. Gly-Cys aminopeptidase, encoded by Q9U_RS13840 or Q9U_RS08490.

Genes: Q9U_RS13840, Q9U_RS08490

Subsystem: Peptide metabolism